lactate fermentation to acetate, CO2 and hydrogen (Desulfovibrionales) in an organism or community that the file does not name
Subsystem of R_gnavus (DriesClose/Validation-PaRMMoSaHN), a genome-scale metabolic model of an organism or community that the file does not name. It holds 6 reactions and 6 genes.

1. (S)-Lactate:ferricytochrome-c 2-oxidoreductase, EC 1.1.2.3
   2 Cytochrome c3+ + L-Lactate -> 2 H+ + Pyruvate + 2 Cytochrome c2+  (cytosol)
   Genes: BPNJPA_09285

2. pyruvate ferredoxin oxidoreductase, EC 1.2.7.1, 1.2.7.2
   H+ + CO2 + Acetyl-CoA + 2 Reducedferredoxin <-> Pyruvate + CoA + 2 Oxidizedferredoxin  (cytosol)

3. PDH2, EC 1.2.7.1, 1.2.7.2
   2 H+ + Pyruvate + FMN + CoA -> CO2 + Acetyl-CoA + FMNH2  (cytosol)

4. acetyl-CoA:phosphate acetyltransferase, EC 2.3.1.8
   Phosphate + Acetyl-CoA <-> CoA + Acetylphosphate  (cytosol)
   Genes: BPNJPA_08640
   KEGG R00230; MetaNetX MNXR103319

5. ATP:acetate phosphotransferase, EC 2.7.2.1
   ATP + Acetate <-> ADP + Acetylphosphate  (cytosol)
   Genes: BPNJPA_08635
   KEGG R00315; MetaNetX MNXR95269

6. 2-oxobutanoate:ferredoxin 2-oxidoreductase (CoA-propionylating), EC 1.2.7.1, 1.2.7.2
   CoA + 2-Oxobutyrate + 2 Oxidizedferredoxin -> H+ + CO2 + Propionyl-CoA + 2 Reducedferredoxin  (cytosol)
   Genes: BPNJPA_01530 or BPNJPA_04975 or BPNJPA_11495